1283.980 (emmamglass/Bacterial_Pathogens_GENRE_Database): Terpenoid backbone biosynthesis
Organism: Staphylococcus haemolyticus
13 reactions and 10 genes.
The model file names no subsystems; reactions are grouped by the subsystem or pathway that their identifiers have in BiGG, VMH, KEGG or MetaCyc, so a group may be only a fragment of its pathway.
Identifiers like sha:SH2516 are KEGG genes, often of other species, which seem to stand in for this genome's matching genes.

1. Cdp-Me Kinase (rxn27525_c), EC 2.7.1.148
   4--cytidine5-diphospho-2-C-methyl-D-erythritol + ATP <-> 2-phospho-4--cytidine5-diphospho-2-C-methyl-D-erythritol + ADP + H+  (cytosol)
   Genes: sha:SH2516

2. Hydroxymethylglutaryl-Coa Reductase (rxn37685_c), EC 1.1.1.88
   Mevalonic acid + 2 NAD + CoA <-> 2 NADH + 2 H+ + HMG-CoA  (cytosol)
   Genes: sha:SH0511

3. Atp:(R)-5-Phosphomevalonate Phosphotransferase (rxn20592_c), EC 2.7.4.2
   5-phosphomevalonate + ATP + H+ <-> 5-diphosphomevalonate + ADP  (cytosol)
   Genes: sha:SH2400

4. Atp:(R)-5-Diphosphomevalonate Carboxy-Lyase (Adding Atp; Isopentenyl-Diphosphate-Forming) (rxn00829_c), EC 4.1.1.33
   5-diphosphomevalonate + ATP -> Isopentenyldiphosphate + ADP + Phosphate + CO2  (cytosol)
   Genes: shh:ShL2_02196

5. (2E,6E)-farnesyl diphosphate synthase (rxn38104_c), EC 2.5.1.10
   Isopentenyldiphosphate + Geranyldiphosphate -> Farnesyldiphosphate + PPi + H+  (cytosol)
   Genes: sha:SH1394

6. Trans,Trans-Farnesyl-Diphosphate:Isopentenyl-Diphosphate Farnesyltranstransferase (rxn38099_c), EC 2.5.1.29
   Isopentenyldiphosphate + Farnesyldiphosphate -> Geranylgeranyl diphosphate + PPi + H+  (cytosol)
   Genes: sha:SH1394

7. Heppp Synthase (rxn29019_c), EC 2.5.1.30
   4 Isopentenyldiphosphate + Farnesyldiphosphate -> all-trans-Heptaprenyl diphosphate + 4 PPi + 4 H+  (cytosol)
   Genes: sha:SH1444

8. Hexaprenyl-Diphosphate Synthase [(2E,6E)-Farnesyl-Diphosphate Specific] (rxn29023_c), EC 2.5.1.83
   3 Isopentenyldiphosphate + Farnesyldiphosphate -> all-trans-Hexaprenyl diphosphate + 3 PPi + 3 H+  (cytosol)
   Genes: ag:BAA25266

9. (2E,6E)-farnesyl diphosphate synthetase (rxn38135_c), EC 2.5.1.1
   DMAPP + Isopentenyldiphosphate -> PPi + H+ + Geranyldiphosphate  (cytosol)
   Genes: sha:SH1394

10. Isopentenylpyrophosphate Isomerase (rxn19936_c), EC 5.3.3.2
   Isopentenyldiphosphate <-> DMAPP  (cytosol)
   Genes: shh:ShL2_00612

11. Di-Trans,Poly-Cis-Decaprenyl-Diphosphate:Isopentenyl-Diphosphate (rxn32376_c), EC 2.5.1.31
   trans,trans,cis-Geranylgeranyl diphosphate + 7 Isopentenyldiphosphate -> 7 PPi + 7 H+ + Bactoprenyl diphosphate  (cytosol)
   Genes: sha:SH1654

12. (E)-4-hydroxy-3-methylbut-2-en-1-yl diphosphate reductase (rxn26481_c), EC 1.17.1.2
   1-Hydroxy-2-methyl-2-butenyl 4-diphosphate + NADH + H+ -> H2O + NAD + DMAPP  (cytosol)
   Genes: mtho:MOTHE_c13140

13. (E)-4-hydroxy-3-methylbut-2-en-1-yl diphosphate reductase (rxn19956_c), EC 1.17.1.2
   NADPH + H+ + 1-Hydroxy-2-methyl-2-butenyl 4-diphosphate -> H2O + NADP + Isopentenyldiphosphate  (cytosol)
   Genes: mtho:MOTHE_c13140

Genes: sha:SH2516, sha:SH1394, sha:SH1444, sha:SH0511, sha:SH2400, shh:ShL2_00612, ag:BAA25266, mtho:MOTHE_c13140, shh:ShL2_02196, sha:SH1654